One subsystem of iSBO_1134 (pascalaldo/bigg_models_data), a genome-scale metabolic model of an organism or community that the file does not name: 9 reactions and 8 genes.
The model file names no subsystems; reactions are grouped by the subsystem or pathway that their identifiers have in BiGG, VMH, KEGG or MetaCyc, so a group may be only a fragment of its pathway.

- Aminoacetone + H2O + O2 → Hydrogen peroxide + Methylglyoxal + Ammonium in the cytosol. Aminoacetone:oxygen oxidoreductase(deaminating)(flavin-containing) (EC 1.4.3.21, 1.4.3.4, 1.4.3.6), no gene assigned.
- H+ + Methylglyoxal + NADPH → Acetol + NADP+ in the cytosol. aldose reductase (methylglyoxal) (EC 1.1.1, 1.1.1.-), encoded by SBO_3006 or SBO_0196 or SBO_1312 or SBO_2995.
- H2O + Methylglyoxal → H+ + D-Lactate in the cytosol. glyoxalase III (EC 4.2.1.130), no gene assigned.
- H+ + Methylglyoxal + NADH → D-Lactaldehyde + NAD+ in the cytosol. D-Lactaldehyde:NAD+ 1-oxidoreductase (EC 1.1.1.78, 1.1.1.79), encoded by SBO_3965.
- H+ + D-Lactaldehyde + NADH ⇌ (R)-Propane-1,2-diol + NAD+ in the cytosol. lacaldehyde reductase (R-propane-1,2-diol forming) (EC 1.1.1.77), no gene assigned.
- H+ + Methylglyoxal + NADPH → L-Lactaldehyde + NADP+ in the cytosol. L-Lactaldehyde:NADP+ 1-oxidoreductase (EC 1.1.1.283, 1.2.1.49), no gene assigned.
- Reduced glutathione + Methylglyoxal → (R)-S-Lactoylglutathione in the cytosol. lactoylglutathione lyase (EC 4.4.1.5), encoded by SBO_1484.
- H2O + (R)-S-Lactoylglutathione → Reduced glutathione + H+ + D-Lactate in the cytosol. hydroxyacylglutathione hydrolase (EC 3.1.2.6), encoded by SBO_0201.
- Dihydroxyacetone phosphate → Methylglyoxal + Phosphate in the cytosol. methylglyoxal synthase (EC 4.2.3.3), encoded by SBO_2268.

Subsystem: Methylglyoxal Metabolism